modelKMX_Hemoglobin (edkerk/pcSecYeastSpecies): Reactions with no subsystem (part 69 of 106)
Organism: an organism or community that the file does not name
17128 reactions and 738 genes.

14918. r_KLMA_20048_peptide_translation
   1503 ATP + 3006 H2O + 1503 GTP + 43 Val-tRNA(Val) + 44 Ile-tRNA(Ile) + 74 Leu-tRNA(Leu) + 15 Trp-tRNA(Trp) + 15 Met-tRNA(Met) + 5 Cys-tRNA(Cys) + 20 His-tRNA(His) + 31 Tyr-tRNA(Tyr) + 31 Ala-tRNA(Ala) + 50 Asn-tRNA(Asn) + 34 Gln-tRNA(Gln) + 38 Gly-tRNA(Gly) + 52 Lys-tRNA(Lys) + 41 Phe-tRNA(Phe) + 31 Pro-tRNA(Pro) + 58 Ser-tRNA(Ser) + 29 Thr-tRNA(Thr) + 54 Asp-tRNA(Asp) + 25 s_0428 + 61 s_0748 -> 3006 H+ + 1503 ADP + 3006 phosphate + 1503 GDP + 43 tRNA(Val), cytoplasmic + 44 tRNA(Ile), cytoplasmic + 74 tRNA(Leu), cytoplasmic + 15 tRNA(Trp), cytoplasmic + 15 tRNA(Met), cytoplasmic + 5 tRNA(Cys), cytoplasmic + 20 tRNA(His), cytoplasmic + 31 tRNA(Tyr), cytoplasmic + 31 tRNA(Ala), cytoplasmic + 50 tRNA(Asn), cytoplasmic + 34 tRNA(Gln), cytoplasmic + 38 tRNA(Gly), cytoplasmic + 52 tRNA(Lys), cytoplasmic + 41 tRNA(Phe), cytoplasmic + 31 tRNA(Pro), cytoplasmic + 58 tRNA(Ser), cytoplasmic + 29 tRNA(Thr), cytoplasmic + 54 tRNA(Asp), cytoplasmic + KLMA 20048 peptide + 25 s_1583 + 61 s_1591  (cytoplasm)

14919. r_KLMA_20050_peptide_translation
   691 ATP + 1382 H2O + 691 GTP + 11 Val-tRNA(Val) + 21 Ile-tRNA(Ile) + 25 Leu-tRNA(Leu) + 5 Trp-tRNA(Trp) + 12 Met-tRNA(Met) + 3 Cys-tRNA(Cys) + 14 His-tRNA(His) + 20 Tyr-tRNA(Tyr) + 17 Ala-tRNA(Ala) + 17 Asn-tRNA(Asn) + 18 Gln-tRNA(Gln) + 18 Gly-tRNA(Gly) + 32 Lys-tRNA(Lys) + 15 Phe-tRNA(Phe) + 12 Pro-tRNA(Pro) + 22 Ser-tRNA(Ser) + 10 Thr-tRNA(Thr) + 29 Asp-tRNA(Asp) + 15 s_0428 + 29 s_0748 -> 1382 H+ + 691 ADP + 1382 phosphate + 691 GDP + 11 tRNA(Val), cytoplasmic + 21 tRNA(Ile), cytoplasmic + 25 tRNA(Leu), cytoplasmic + 5 tRNA(Trp), cytoplasmic + 12 tRNA(Met), cytoplasmic + 3 tRNA(Cys), cytoplasmic + 14 tRNA(His), cytoplasmic + 20 tRNA(Tyr), cytoplasmic + 17 tRNA(Ala), cytoplasmic + 17 tRNA(Asn), cytoplasmic + 18 tRNA(Gln), cytoplasmic + 18 tRNA(Gly), cytoplasmic + 32 tRNA(Lys), cytoplasmic + 15 tRNA(Phe), cytoplasmic + 12 tRNA(Pro), cytoplasmic + 22 tRNA(Ser), cytoplasmic + 10 tRNA(Thr), cytoplasmic + 29 tRNA(Asp), cytoplasmic + KLMA 20050 peptide + 15 s_1583 + 29 s_1591  (cytoplasm)

14920. r_KLMA_20057_peptide_translation
   617 ATP + 1234 H2O + 617 GTP + 21 Val-tRNA(Val) + 15 Ile-tRNA(Ile) + 29 Leu-tRNA(Leu) + 4 Trp-tRNA(Trp) + 6 Met-tRNA(Met) + 4 Cys-tRNA(Cys) + 7 His-tRNA(His) + 17 Tyr-tRNA(Tyr) + 18 Ala-tRNA(Ala) + 16 Asn-tRNA(Asn) + 7 Gln-tRNA(Gln) + 13 Gly-tRNA(Gly) + 34 Lys-tRNA(Lys) + 14 Phe-tRNA(Phe) + 13 Pro-tRNA(Pro) + 21 Ser-tRNA(Ser) + 27 Thr-tRNA(Thr) + 25 Asp-tRNA(Asp) + 6 s_0428 + 11 s_0748 -> 1234 H+ + 617 ADP + 1234 phosphate + 617 GDP + 21 tRNA(Val), cytoplasmic + 15 tRNA(Ile), cytoplasmic + 29 tRNA(Leu), cytoplasmic + 4 tRNA(Trp), cytoplasmic + 6 tRNA(Met), cytoplasmic + 4 tRNA(Cys), cytoplasmic + 7 tRNA(His), cytoplasmic + 17 tRNA(Tyr), cytoplasmic + 18 tRNA(Ala), cytoplasmic + 16 tRNA(Asn), cytoplasmic + 7 tRNA(Gln), cytoplasmic + 13 tRNA(Gly), cytoplasmic + 34 tRNA(Lys), cytoplasmic + 14 tRNA(Phe), cytoplasmic + 13 tRNA(Pro), cytoplasmic + 21 tRNA(Ser), cytoplasmic + 27 tRNA(Thr), cytoplasmic + 25 tRNA(Asp), cytoplasmic + KLMA 20057 peptide + 6 s_1583 + 11 s_1591  (cytoplasm)

14921. r_KLMA_20062_peptide_translation
   587 ATP + 1174 H2O + 587 GTP + 19 Val-tRNA(Val) + 22 Ile-tRNA(Ile) + 22 Leu-tRNA(Leu) + 7 Trp-tRNA(Trp) + 7 Met-tRNA(Met) + 5 Cys-tRNA(Cys) + 8 His-tRNA(His) + 10 Tyr-tRNA(Tyr) + 13 Ala-tRNA(Ala) + 13 Asn-tRNA(Asn) + 13 Gln-tRNA(Gln) + 18 Gly-tRNA(Gly) + 20 Lys-tRNA(Lys) + 12 Phe-tRNA(Phe) + 19 Pro-tRNA(Pro) + 12 Ser-tRNA(Ser) + 18 Thr-tRNA(Thr) + 24 Asp-tRNA(Asp) + 13 s_0428 + 18 s_0748 -> 1174 H+ + 587 ADP + 1174 phosphate + 587 GDP + 19 tRNA(Val), cytoplasmic + 22 tRNA(Ile), cytoplasmic + 22 tRNA(Leu), cytoplasmic + 7 tRNA(Trp), cytoplasmic + 7 tRNA(Met), cytoplasmic + 5 tRNA(Cys), cytoplasmic + 8 tRNA(His), cytoplasmic + 10 tRNA(Tyr), cytoplasmic + 13 tRNA(Ala), cytoplasmic + 13 tRNA(Asn), cytoplasmic + 13 tRNA(Gln), cytoplasmic + 18 tRNA(Gly), cytoplasmic + 20 tRNA(Lys), cytoplasmic + 12 tRNA(Phe), cytoplasmic + 19 tRNA(Pro), cytoplasmic + 12 tRNA(Ser), cytoplasmic + 18 tRNA(Thr), cytoplasmic + 24 tRNA(Asp), cytoplasmic + KLMA 20062 peptide + 13 s_1583 + 18 s_1591  (cytoplasm)

14922. r_KLMA_20074_peptide_translation
   2265 ATP + 4530 H2O + 2265 GTP + 92 Val-tRNA(Val) + 61 Ile-tRNA(Ile) + 95 Leu-tRNA(Leu) + 13 Trp-tRNA(Trp) + 25 Met-tRNA(Met) + 11 Cys-tRNA(Cys) + 34 His-tRNA(His) + 26 Tyr-tRNA(Tyr) + 62 Ala-tRNA(Ala) + 60 Asn-tRNA(Asn) + 49 Gln-tRNA(Gln) + 68 Gly-tRNA(Gly) + 61 Lys-tRNA(Lys) + 50 Phe-tRNA(Phe) + 61 Pro-tRNA(Pro) + 134 Ser-tRNA(Ser) + 43 Thr-tRNA(Thr) + 55 Asp-tRNA(Asp) + 50 s_0428 + 82 s_0748 -> 4530 H+ + 2265 ADP + 4530 phosphate + 2265 GDP + 92 tRNA(Val), cytoplasmic + 61 tRNA(Ile), cytoplasmic + 95 tRNA(Leu), cytoplasmic + 13 tRNA(Trp), cytoplasmic + 25 tRNA(Met), cytoplasmic + 11 tRNA(Cys), cytoplasmic + 34 tRNA(His), cytoplasmic + 26 tRNA(Tyr), cytoplasmic + 62 tRNA(Ala), cytoplasmic + 60 tRNA(Asn), cytoplasmic + 49 tRNA(Gln), cytoplasmic + 68 tRNA(Gly), cytoplasmic + 61 tRNA(Lys), cytoplasmic + 50 tRNA(Phe), cytoplasmic + 61 tRNA(Pro), cytoplasmic + 134 tRNA(Ser), cytoplasmic + 43 tRNA(Thr), cytoplasmic + 55 tRNA(Asp), cytoplasmic + KLMA 20074 peptide + 50 s_1583 + 82 s_1591  (cytoplasm)

14923. r_KLMA_20085_peptide_translation
   425 ATP + 850 H2O + 425 GTP + 23 Val-tRNA(Val) + 25 Ile-tRNA(Ile) + 20 Leu-tRNA(Leu) + 4 Trp-tRNA(Trp) + 6 Met-tRNA(Met) + 3 Cys-tRNA(Cys) + 2 His-tRNA(His) + 8 Tyr-tRNA(Tyr) + 21 Ala-tRNA(Ala) + 7 Asn-tRNA(Asn) + 23 Gly-tRNA(Gly) + 11 Lys-tRNA(Lys) + 11 Phe-tRNA(Phe) + 3 Pro-tRNA(Pro) + 19 Ser-tRNA(Ser) + 14 Thr-tRNA(Thr) + 3 Asp-tRNA(Asp) + 3 s_0428 + 6 s_0748 -> 850 H+ + 425 ADP + 850 phosphate + 425 GDP + 23 tRNA(Val), cytoplasmic + 25 tRNA(Ile), cytoplasmic + 20 tRNA(Leu), cytoplasmic + 4 tRNA(Trp), cytoplasmic + 6 tRNA(Met), cytoplasmic + 3 tRNA(Cys), cytoplasmic + 2 tRNA(His), cytoplasmic + 8 tRNA(Tyr), cytoplasmic + 21 tRNA(Ala), cytoplasmic + 7 tRNA(Asn), cytoplasmic + 23 tRNA(Gly), cytoplasmic + 11 tRNA(Lys), cytoplasmic + 11 tRNA(Phe), cytoplasmic + 3 tRNA(Pro), cytoplasmic + 19 tRNA(Ser), cytoplasmic + 14 tRNA(Thr), cytoplasmic + 3 tRNA(Asp), cytoplasmic + KLMA 20085 peptide + 3 s_1583 + 6 s_1591  (cytoplasm)

14924. r_KLMA_20086_peptide_translation
   717 ATP + 1434 H2O + 717 GTP + 21 Val-tRNA(Val) + 25 Ile-tRNA(Ile) + 43 Leu-tRNA(Leu) + 2 Trp-tRNA(Trp) + 8 Met-tRNA(Met) + 6 Cys-tRNA(Cys) + 6 His-tRNA(His) + 11 Tyr-tRNA(Tyr) + 26 Ala-tRNA(Ala) + 17 Asn-tRNA(Asn) + 11 Gln-tRNA(Gln) + 28 Gly-tRNA(Gly) + 12 Lys-tRNA(Lys) + 10 Phe-tRNA(Phe) + 28 Pro-tRNA(Pro) + 22 Ser-tRNA(Ser) + 27 Thr-tRNA(Thr) + 22 Asp-tRNA(Asp) + 17 s_0428 + 16 s_0748 -> 1434 H+ + 717 ADP + 1434 phosphate + 717 GDP + 21 tRNA(Val), cytoplasmic + 25 tRNA(Ile), cytoplasmic + 43 tRNA(Leu), cytoplasmic + 2 tRNA(Trp), cytoplasmic + 8 tRNA(Met), cytoplasmic + 6 tRNA(Cys), cytoplasmic + 6 tRNA(His), cytoplasmic + 11 tRNA(Tyr), cytoplasmic + 26 tRNA(Ala), cytoplasmic + 17 tRNA(Asn), cytoplasmic + 11 tRNA(Gln), cytoplasmic + 28 tRNA(Gly), cytoplasmic + 12 tRNA(Lys), cytoplasmic + 10 tRNA(Phe), cytoplasmic + 28 tRNA(Pro), cytoplasmic + 22 tRNA(Ser), cytoplasmic + 27 tRNA(Thr), cytoplasmic + 22 tRNA(Asp), cytoplasmic + KLMA 20086 peptide + 17 s_1583 + 16 s_1591  (cytoplasm)

14925. r_KLMA_20093_peptide_translation
   501 ATP + 1002 H2O + 501 GTP + 14 Val-tRNA(Val) + 18 Ile-tRNA(Ile) + 24 Leu-tRNA(Leu) + 2 Trp-tRNA(Trp) + 6 Met-tRNA(Met) + 3 Cys-tRNA(Cys) + 5 His-tRNA(His) + 5 Tyr-tRNA(Tyr) + 19 Ala-tRNA(Ala) + 11 Asn-tRNA(Asn) + 5 Gln-tRNA(Gln) + 13 Gly-tRNA(Gly) + 19 Lys-tRNA(Lys) + 9 Phe-tRNA(Phe) + 10 Pro-tRNA(Pro) + 18 Ser-tRNA(Ser) + 20 Thr-tRNA(Thr) + 21 Asp-tRNA(Asp) + 11 s_0428 + 17 s_0748 -> 1002 H+ + 501 ADP + 1002 phosphate + 501 GDP + 14 tRNA(Val), cytoplasmic + 18 tRNA(Ile), cytoplasmic + 24 tRNA(Leu), cytoplasmic + 2 tRNA(Trp), cytoplasmic + 6 tRNA(Met), cytoplasmic + 3 tRNA(Cys), cytoplasmic + 5 tRNA(His), cytoplasmic + 5 tRNA(Tyr), cytoplasmic + 19 tRNA(Ala), cytoplasmic + 11 tRNA(Asn), cytoplasmic + 5 tRNA(Gln), cytoplasmic + 13 tRNA(Gly), cytoplasmic + 19 tRNA(Lys), cytoplasmic + 9 tRNA(Phe), cytoplasmic + 10 tRNA(Pro), cytoplasmic + 18 tRNA(Ser), cytoplasmic + 20 tRNA(Thr), cytoplasmic + 21 tRNA(Asp), cytoplasmic + KLMA 20093 peptide + 11 s_1583 + 17 s_1591  (cytoplasm)

14926. r_KLMA_20098_peptide_translation
   523 ATP + 1046 H2O + 523 GTP + 16 Val-tRNA(Val) + 13 Ile-tRNA(Ile) + 29 Leu-tRNA(Leu) + 6 Trp-tRNA(Trp) + 4 Met-tRNA(Met) + 6 His-tRNA(His) + 7 Tyr-tRNA(Tyr) + 32 Ala-tRNA(Ala) + 10 Asn-tRNA(Asn) + 9 Gln-tRNA(Gln) + 12 Gly-tRNA(Gly) + 25 Lys-tRNA(Lys) + 5 Phe-tRNA(Phe) + 16 Pro-tRNA(Pro) + 16 Ser-tRNA(Ser) + 10 Thr-tRNA(Thr) + 17 Asp-tRNA(Asp) + 11 s_0428 + 17 s_0748 -> 1046 H+ + 523 ADP + 1046 phosphate + 523 GDP + 16 tRNA(Val), cytoplasmic + 13 tRNA(Ile), cytoplasmic + 29 tRNA(Leu), cytoplasmic + 6 tRNA(Trp), cytoplasmic + 4 tRNA(Met), cytoplasmic + 6 tRNA(His), cytoplasmic + 7 tRNA(Tyr), cytoplasmic + 32 tRNA(Ala), cytoplasmic + 10 tRNA(Asn), cytoplasmic + 9 tRNA(Gln), cytoplasmic + 12 tRNA(Gly), cytoplasmic + 25 tRNA(Lys), cytoplasmic + 5 tRNA(Phe), cytoplasmic + 16 tRNA(Pro), cytoplasmic + 16 tRNA(Ser), cytoplasmic + 10 tRNA(Thr), cytoplasmic + 17 tRNA(Asp), cytoplasmic + KLMA 20098 peptide + 11 s_1583 + 17 s_1591  (cytoplasm)

14927. r_KLMA_20099_peptide_translation
   557 ATP + 1114 H2O + 557 GTP + 18 Val-tRNA(Val) + 18 Ile-tRNA(Ile) + 30 Leu-tRNA(Leu) + 5 Trp-tRNA(Trp) + 7 Met-tRNA(Met) + 2 Cys-tRNA(Cys) + 4 His-tRNA(His) + 11 Tyr-tRNA(Tyr) + 22 Ala-tRNA(Ala) + 10 Asn-tRNA(Asn) + 12 Gln-tRNA(Gln) + 29 Gly-tRNA(Gly) + 13 Lys-tRNA(Lys) + 23 Phe-tRNA(Phe) + 12 Pro-tRNA(Pro) + 14 Ser-tRNA(Ser) + 25 Thr-tRNA(Thr) + 8 Asp-tRNA(Asp) + 4 s_0428 + 11 s_0748 -> 1114 H+ + 557 ADP + 1114 phosphate + 557 GDP + 18 tRNA(Val), cytoplasmic + 18 tRNA(Ile), cytoplasmic + 30 tRNA(Leu), cytoplasmic + 5 tRNA(Trp), cytoplasmic + 7 tRNA(Met), cytoplasmic + 2 tRNA(Cys), cytoplasmic + 4 tRNA(His), cytoplasmic + 11 tRNA(Tyr), cytoplasmic + 22 tRNA(Ala), cytoplasmic + 10 tRNA(Asn), cytoplasmic + 12 tRNA(Gln), cytoplasmic + 29 tRNA(Gly), cytoplasmic + 13 tRNA(Lys), cytoplasmic + 23 tRNA(Phe), cytoplasmic + 12 tRNA(Pro), cytoplasmic + 14 tRNA(Ser), cytoplasmic + 25 tRNA(Thr), cytoplasmic + 8 tRNA(Asp), cytoplasmic + KLMA 20099 peptide + 4 s_1583 + 11 s_1591  (cytoplasm)

14928. r_KLMA_20105_peptide_translation
   961 ATP + 1922 H2O + 961 GTP + 32 Val-tRNA(Val) + 20 Ile-tRNA(Ile) + 62 Leu-tRNA(Leu) + 6 Trp-tRNA(Trp) + 5 Met-tRNA(Met) + Cys-tRNA(Cys) + 13 His-tRNA(His) + 19 Tyr-tRNA(Tyr) + 37 Ala-tRNA(Ala) + 17 Asn-tRNA(Asn) + 17 Gln-tRNA(Gln) + 40 Gly-tRNA(Gly) + 40 Lys-tRNA(Lys) + 18 Phe-tRNA(Phe) + 22 Pro-tRNA(Pro) + 33 Ser-tRNA(Ser) + 21 Thr-tRNA(Thr) + 20 Asp-tRNA(Asp) + 21 s_0428 + 36 s_0748 -> 1922 H+ + 961 ADP + 1922 phosphate + 961 GDP + 32 tRNA(Val), cytoplasmic + 20 tRNA(Ile), cytoplasmic + 62 tRNA(Leu), cytoplasmic + 6 tRNA(Trp), cytoplasmic + 5 tRNA(Met), cytoplasmic + tRNA(Cys), cytoplasmic + 13 tRNA(His), cytoplasmic + 19 tRNA(Tyr), cytoplasmic + 37 tRNA(Ala), cytoplasmic + 17 tRNA(Asn), cytoplasmic + 17 tRNA(Gln), cytoplasmic + 40 tRNA(Gly), cytoplasmic + 40 tRNA(Lys), cytoplasmic + 18 tRNA(Phe), cytoplasmic + 22 tRNA(Pro), cytoplasmic + 33 tRNA(Ser), cytoplasmic + 21 tRNA(Thr), cytoplasmic + 20 tRNA(Asp), cytoplasmic + KLMA 20105 peptide + 21 s_1583 + 36 s_1591  (cytoplasm)

14929. r_KLMA_20110_peptide_translation
   1555 ATP + 3110 H2O + 1555 GTP + 46 Val-tRNA(Val) + 55 Ile-tRNA(Ile) + 89 Leu-tRNA(Leu) + Trp-tRNA(Trp) + 14 Met-tRNA(Met) + 9 Cys-tRNA(Cys) + 13 His-tRNA(His) + 22 Tyr-tRNA(Tyr) + 37 Ala-tRNA(Ala) + 53 Asn-tRNA(Asn) + 36 Gln-tRNA(Gln) + 39 Gly-tRNA(Gly) + 53 Lys-tRNA(Lys) + 22 Phe-tRNA(Phe) + 33 Pro-tRNA(Pro) + 60 Ser-tRNA(Ser) + 37 Thr-tRNA(Thr) + 51 Asp-tRNA(Asp) + 42 s_0428 + 65 s_0748 -> 3110 H+ + 1555 ADP + 3110 phosphate + 1555 GDP + 46 tRNA(Val), cytoplasmic + 55 tRNA(Ile), cytoplasmic + 89 tRNA(Leu), cytoplasmic + tRNA(Trp), cytoplasmic + 14 tRNA(Met), cytoplasmic + 9 tRNA(Cys), cytoplasmic + 13 tRNA(His), cytoplasmic + 22 tRNA(Tyr), cytoplasmic + 37 tRNA(Ala), cytoplasmic + 53 tRNA(Asn), cytoplasmic + 36 tRNA(Gln), cytoplasmic + 39 tRNA(Gly), cytoplasmic + 53 tRNA(Lys), cytoplasmic + 22 tRNA(Phe), cytoplasmic + 33 tRNA(Pro), cytoplasmic + 60 tRNA(Ser), cytoplasmic + 37 tRNA(Thr), cytoplasmic + 51 tRNA(Asp), cytoplasmic + KLMA 20110 peptide + 42 s_1583 + 65 s_1591  (cytoplasm)

14930. r_KLMA_20114_peptide_translation
   923 ATP + 1846 H2O + 923 GTP + 37 Val-tRNA(Val) + 31 Ile-tRNA(Ile) + 45 Leu-tRNA(Leu) + 5 Trp-tRNA(Trp) + 9 Met-tRNA(Met) + 2 Cys-tRNA(Cys) + 14 His-tRNA(His) + 24 Tyr-tRNA(Tyr) + 29 Ala-tRNA(Ala) + 21 Asn-tRNA(Asn) + 15 Gln-tRNA(Gln) + 19 Gly-tRNA(Gly) + 28 Lys-tRNA(Lys) + 23 Phe-tRNA(Phe) + 22 Pro-tRNA(Pro) + 43 Ser-tRNA(Ser) + 31 Thr-tRNA(Thr) + 23 Asp-tRNA(Asp) + 12 s_0428 + 28 s_0748 -> 1846 H+ + 923 ADP + 1846 phosphate + 923 GDP + 37 tRNA(Val), cytoplasmic + 31 tRNA(Ile), cytoplasmic + 45 tRNA(Leu), cytoplasmic + 5 tRNA(Trp), cytoplasmic + 9 tRNA(Met), cytoplasmic + 2 tRNA(Cys), cytoplasmic + 14 tRNA(His), cytoplasmic + 24 tRNA(Tyr), cytoplasmic + 29 tRNA(Ala), cytoplasmic + 21 tRNA(Asn), cytoplasmic + 15 tRNA(Gln), cytoplasmic + 19 tRNA(Gly), cytoplasmic + 28 tRNA(Lys), cytoplasmic + 23 tRNA(Phe), cytoplasmic + 22 tRNA(Pro), cytoplasmic + 43 tRNA(Ser), cytoplasmic + 31 tRNA(Thr), cytoplasmic + 23 tRNA(Asp), cytoplasmic + KLMA 20114 peptide + 12 s_1583 + 28 s_1591  (cytoplasm)

14931. r_KLMA_20129_peptide_translation
   583 ATP + 1166 H2O + 583 GTP + 25 Val-tRNA(Val) + 19 Ile-tRNA(Ile) + 29 Leu-tRNA(Leu) + 3 Trp-tRNA(Trp) + 10 Met-tRNA(Met) + 4 His-tRNA(His) + 10 Tyr-tRNA(Tyr) + 17 Ala-tRNA(Ala) + 15 Asn-tRNA(Asn) + 8 Gln-tRNA(Gln) + 30 Gly-tRNA(Gly) + 17 Lys-tRNA(Lys) + 17 Phe-tRNA(Phe) + 10 Pro-tRNA(Pro) + 27 Ser-tRNA(Ser) + 12 Thr-tRNA(Thr) + 19 Asp-tRNA(Asp) + 5 s_0428 + 14 s_0748 -> 1166 H+ + 583 ADP + 1166 phosphate + 583 GDP + 25 tRNA(Val), cytoplasmic + 19 tRNA(Ile), cytoplasmic + 29 tRNA(Leu), cytoplasmic + 3 tRNA(Trp), cytoplasmic + 10 tRNA(Met), cytoplasmic + 4 tRNA(His), cytoplasmic + 10 tRNA(Tyr), cytoplasmic + 17 tRNA(Ala), cytoplasmic + 15 tRNA(Asn), cytoplasmic + 8 tRNA(Gln), cytoplasmic + 30 tRNA(Gly), cytoplasmic + 17 tRNA(Lys), cytoplasmic + 17 tRNA(Phe), cytoplasmic + 10 tRNA(Pro), cytoplasmic + 27 tRNA(Ser), cytoplasmic + 12 tRNA(Thr), cytoplasmic + 19 tRNA(Asp), cytoplasmic + KLMA 20129 peptide + 5 s_1583 + 14 s_1591  (cytoplasm)

14932. r_KLMA_20151_peptide_translation
   1133 ATP + 2266 H2O + 1133 GTP + 32 Val-tRNA(Val) + 45 Ile-tRNA(Ile) + 74 Leu-tRNA(Leu) + 10 Trp-tRNA(Trp) + 15 Met-tRNA(Met) + 10 Cys-tRNA(Cys) + 16 His-tRNA(His) + 21 Tyr-tRNA(Tyr) + 32 Ala-tRNA(Ala) + 20 Asn-tRNA(Asn) + 18 Gln-tRNA(Gln) + 44 Gly-tRNA(Gly) + 19 Lys-tRNA(Lys) + 35 Phe-tRNA(Phe) + 16 Pro-tRNA(Pro) + 59 Ser-tRNA(Ser) + 46 Thr-tRNA(Thr) + 18 Asp-tRNA(Asp) + 18 s_0428 + 18 s_0748 -> 2266 H+ + 1133 ADP + 2266 phosphate + 1133 GDP + 32 tRNA(Val), cytoplasmic + 45 tRNA(Ile), cytoplasmic + 74 tRNA(Leu), cytoplasmic + 10 tRNA(Trp), cytoplasmic + 15 tRNA(Met), cytoplasmic + 10 tRNA(Cys), cytoplasmic + 16 tRNA(His), cytoplasmic + 21 tRNA(Tyr), cytoplasmic + 32 tRNA(Ala), cytoplasmic + 20 tRNA(Asn), cytoplasmic + 18 tRNA(Gln), cytoplasmic + 44 tRNA(Gly), cytoplasmic + 19 tRNA(Lys), cytoplasmic + 35 tRNA(Phe), cytoplasmic + 16 tRNA(Pro), cytoplasmic + 59 tRNA(Ser), cytoplasmic + 46 tRNA(Thr), cytoplasmic + 18 tRNA(Asp), cytoplasmic + KLMA 20151 peptide + 18 s_1583 + 18 s_1591  (cytoplasm)

14933. r_KLMA_20153_peptide_translation
   859 ATP + 1718 H2O + 859 GTP + 34 Val-tRNA(Val) + 21 Ile-tRNA(Ile) + 48 Leu-tRNA(Leu) + 10 Trp-tRNA(Trp) + 14 Met-tRNA(Met) + 6 Cys-tRNA(Cys) + 7 His-tRNA(His) + 20 Tyr-tRNA(Tyr) + 21 Ala-tRNA(Ala) + 33 Asn-tRNA(Asn) + 20 Gln-tRNA(Gln) + 27 Gly-tRNA(Gly) + 22 Lys-tRNA(Lys) + 12 Phe-tRNA(Phe) + 21 Pro-tRNA(Pro) + 35 Ser-tRNA(Ser) + 18 Thr-tRNA(Thr) + 26 Asp-tRNA(Asp) + 16 s_0428 + 18 s_0748 -> 1718 H+ + 859 ADP + 1718 phosphate + 859 GDP + 34 tRNA(Val), cytoplasmic + 21 tRNA(Ile), cytoplasmic + 48 tRNA(Leu), cytoplasmic + 10 tRNA(Trp), cytoplasmic + 14 tRNA(Met), cytoplasmic + 6 tRNA(Cys), cytoplasmic + 7 tRNA(His), cytoplasmic + 20 tRNA(Tyr), cytoplasmic + 21 tRNA(Ala), cytoplasmic + 33 tRNA(Asn), cytoplasmic + 20 tRNA(Gln), cytoplasmic + 27 tRNA(Gly), cytoplasmic + 22 tRNA(Lys), cytoplasmic + 12 tRNA(Phe), cytoplasmic + 21 tRNA(Pro), cytoplasmic + 35 tRNA(Ser), cytoplasmic + 18 tRNA(Thr), cytoplasmic + 26 tRNA(Asp), cytoplasmic + KLMA 20153 peptide + 16 s_1583 + 18 s_1591  (cytoplasm)

14934. r_KLMA_20155_peptide_translation
   1415 ATP + 2830 H2O + 1415 GTP + 46 Val-tRNA(Val) + 51 Ile-tRNA(Ile) + 79 Leu-tRNA(Leu) + 3 Trp-tRNA(Trp) + 13 Met-tRNA(Met) + 16 Cys-tRNA(Cys) + 23 His-tRNA(His) + 17 Tyr-tRNA(Tyr) + 40 Ala-tRNA(Ala) + 32 Asn-tRNA(Asn) + 26 Gln-tRNA(Gln) + 45 Gly-tRNA(Gly) + 42 Lys-tRNA(Lys) + 25 Phe-tRNA(Phe) + 25 Pro-tRNA(Pro) + 53 Ser-tRNA(Ser) + 40 Thr-tRNA(Thr) + 40 Asp-tRNA(Asp) + 36 s_0428 + 55 s_0748 -> 2830 H+ + 1415 ADP + 2830 phosphate + 1415 GDP + 46 tRNA(Val), cytoplasmic + 51 tRNA(Ile), cytoplasmic + 79 tRNA(Leu), cytoplasmic + 3 tRNA(Trp), cytoplasmic + 13 tRNA(Met), cytoplasmic + 16 tRNA(Cys), cytoplasmic + 23 tRNA(His), cytoplasmic + 17 tRNA(Tyr), cytoplasmic + 40 tRNA(Ala), cytoplasmic + 32 tRNA(Asn), cytoplasmic + 26 tRNA(Gln), cytoplasmic + 45 tRNA(Gly), cytoplasmic + 42 tRNA(Lys), cytoplasmic + 25 tRNA(Phe), cytoplasmic + 25 tRNA(Pro), cytoplasmic + 53 tRNA(Ser), cytoplasmic + 40 tRNA(Thr), cytoplasmic + 40 tRNA(Asp), cytoplasmic + KLMA 20155 peptide + 36 s_1583 + 55 s_1591  (cytoplasm)

14935. r_KLMA_20158_peptide_translation
   761 ATP + 1522 H2O + 761 GTP + 37 Val-tRNA(Val) + 22 Ile-tRNA(Ile) + 32 Leu-tRNA(Leu) + 4 Trp-tRNA(Trp) + 7 Met-tRNA(Met) + 6 Cys-tRNA(Cys) + 7 His-tRNA(His) + 14 Tyr-tRNA(Tyr) + 34 Ala-tRNA(Ala) + 11 Asn-tRNA(Asn) + 12 Gln-tRNA(Gln) + 43 Gly-tRNA(Gly) + 27 Lys-tRNA(Lys) + 12 Phe-tRNA(Phe) + 17 Pro-tRNA(Pro) + 28 Ser-tRNA(Ser) + 18 Thr-tRNA(Thr) + 16 Asp-tRNA(Asp) + 11 s_0428 + 22 s_0748 -> 1522 H+ + 761 ADP + 1522 phosphate + 761 GDP + 37 tRNA(Val), cytoplasmic + 22 tRNA(Ile), cytoplasmic + 32 tRNA(Leu), cytoplasmic + 4 tRNA(Trp), cytoplasmic + 7 tRNA(Met), cytoplasmic + 6 tRNA(Cys), cytoplasmic + 7 tRNA(His), cytoplasmic + 14 tRNA(Tyr), cytoplasmic + 34 tRNA(Ala), cytoplasmic + 11 tRNA(Asn), cytoplasmic + 12 tRNA(Gln), cytoplasmic + 43 tRNA(Gly), cytoplasmic + 27 tRNA(Lys), cytoplasmic + 12 tRNA(Phe), cytoplasmic + 17 tRNA(Pro), cytoplasmic + 28 tRNA(Ser), cytoplasmic + 18 tRNA(Thr), cytoplasmic + 16 tRNA(Asp), cytoplasmic + KLMA 20158 peptide + 11 s_1583 + 22 s_1591  (cytoplasm)

14936. r_KLMA_20165_peptide_translation
   457 ATP + 914 H2O + 457 GTP + 13 Val-tRNA(Val) + 14 Ile-tRNA(Ile) + 23 Leu-tRNA(Leu) + 2 Trp-tRNA(Trp) + 9 Met-tRNA(Met) + 4 Cys-tRNA(Cys) + 5 His-tRNA(His) + 3 Tyr-tRNA(Tyr) + 14 Ala-tRNA(Ala) + 7 Asn-tRNA(Asn) + 9 Gln-tRNA(Gln) + 16 Gly-tRNA(Gly) + 24 Lys-tRNA(Lys) + 5 Phe-tRNA(Phe) + 16 Pro-tRNA(Pro) + 12 Ser-tRNA(Ser) + 10 Thr-tRNA(Thr) + 18 Asp-tRNA(Asp) + 9 s_0428 + 15 s_0748 -> 914 H+ + 457 ADP + 914 phosphate + 457 GDP + 13 tRNA(Val), cytoplasmic + 14 tRNA(Ile), cytoplasmic + 23 tRNA(Leu), cytoplasmic + 2 tRNA(Trp), cytoplasmic + 9 tRNA(Met), cytoplasmic + 4 tRNA(Cys), cytoplasmic + 5 tRNA(His), cytoplasmic + 3 tRNA(Tyr), cytoplasmic + 14 tRNA(Ala), cytoplasmic + 7 tRNA(Asn), cytoplasmic + 9 tRNA(Gln), cytoplasmic + 16 tRNA(Gly), cytoplasmic + 24 tRNA(Lys), cytoplasmic + 5 tRNA(Phe), cytoplasmic + 16 tRNA(Pro), cytoplasmic + 12 tRNA(Ser), cytoplasmic + 10 tRNA(Thr), cytoplasmic + 18 tRNA(Asp), cytoplasmic + KLMA 20165 peptide + 9 s_1583 + 15 s_1591  (cytoplasm)

14937. r_KLMA_20172_peptide_translation
   829 ATP + 1658 H2O + 829 GTP + 25 Val-tRNA(Val) + 17 Ile-tRNA(Ile) + 33 Leu-tRNA(Leu) + 3 Trp-tRNA(Trp) + 18 Met-tRNA(Met) + 7 Cys-tRNA(Cys) + 8 His-tRNA(His) + 21 Tyr-tRNA(Tyr) + 44 Ala-tRNA(Ala) + 14 Asn-tRNA(Asn) + 15 Gln-tRNA(Gln) + 39 Gly-tRNA(Gly) + 25 Lys-tRNA(Lys) + 17 Phe-tRNA(Phe) + 13 Pro-tRNA(Pro) + 25 Ser-tRNA(Ser) + 21 Thr-tRNA(Thr) + 21 Asp-tRNA(Asp) + 21 s_0428 + 27 s_0748 -> 1658 H+ + 829 ADP + 1658 phosphate + 829 GDP + 25 tRNA(Val), cytoplasmic + 17 tRNA(Ile), cytoplasmic + 33 tRNA(Leu), cytoplasmic + 3 tRNA(Trp), cytoplasmic + 18 tRNA(Met), cytoplasmic + 7 tRNA(Cys), cytoplasmic + 8 tRNA(His), cytoplasmic + 21 tRNA(Tyr), cytoplasmic + 44 tRNA(Ala), cytoplasmic + 14 tRNA(Asn), cytoplasmic + 15 tRNA(Gln), cytoplasmic + 39 tRNA(Gly), cytoplasmic + 25 tRNA(Lys), cytoplasmic + 17 tRNA(Phe), cytoplasmic + 13 tRNA(Pro), cytoplasmic + 25 tRNA(Ser), cytoplasmic + 21 tRNA(Thr), cytoplasmic + 21 tRNA(Asp), cytoplasmic + KLMA 20172 peptide + 21 s_1583 + 27 s_1591  (cytoplasm)

14938. r_KLMA_20181_peptide_translation
   741 ATP + 1482 H2O + 741 GTP + 29 Val-tRNA(Val) + 21 Ile-tRNA(Ile) + 35 Leu-tRNA(Leu) + 8 Trp-tRNA(Trp) + 12 Met-tRNA(Met) + 8 Cys-tRNA(Cys) + 10 His-tRNA(His) + 10 Tyr-tRNA(Tyr) + 20 Ala-tRNA(Ala) + 14 Asn-tRNA(Asn) + 20 Gln-tRNA(Gln) + 30 Gly-tRNA(Gly) + 20 Lys-tRNA(Lys) + 20 Phe-tRNA(Phe) + 20 Pro-tRNA(Pro) + 13 Ser-tRNA(Ser) + 14 Thr-tRNA(Thr) + 17 Asp-tRNA(Asp) + 20 s_0428 + 29 s_0748 -> 1482 H+ + 741 ADP + 1482 phosphate + 741 GDP + 29 tRNA(Val), cytoplasmic + 21 tRNA(Ile), cytoplasmic + 35 tRNA(Leu), cytoplasmic + 8 tRNA(Trp), cytoplasmic + 12 tRNA(Met), cytoplasmic + 8 tRNA(Cys), cytoplasmic + 10 tRNA(His), cytoplasmic + 10 tRNA(Tyr), cytoplasmic + 20 tRNA(Ala), cytoplasmic + 14 tRNA(Asn), cytoplasmic + 20 tRNA(Gln), cytoplasmic + 30 tRNA(Gly), cytoplasmic + 20 tRNA(Lys), cytoplasmic + 20 tRNA(Phe), cytoplasmic + 20 tRNA(Pro), cytoplasmic + 13 tRNA(Ser), cytoplasmic + 14 tRNA(Thr), cytoplasmic + 17 tRNA(Asp), cytoplasmic + KLMA 20181 peptide + 20 s_1583 + 29 s_1591  (cytoplasm)

14939. r_KLMA_20193_peptide_translation
   1691 ATP + 3382 H2O + 1691 GTP + 45 Val-tRNA(Val) + 72 Ile-tRNA(Ile) + 95 Leu-tRNA(Leu) + 10 Trp-tRNA(Trp) + 20 Met-tRNA(Met) + 7 Cys-tRNA(Cys) + 19 His-tRNA(His) + 36 Tyr-tRNA(Tyr) + 40 Ala-tRNA(Ala) + 49 Asn-tRNA(Asn) + 32 Gln-tRNA(Gln) + 42 Gly-tRNA(Gly) + 55 Lys-tRNA(Lys) + 45 Phe-tRNA(Phe) + 26 Pro-tRNA(Pro) + 74 Ser-tRNA(Ser) + 39 Thr-tRNA(Thr) + 49 Asp-tRNA(Asp) + 53 s_0428 + 37 s_0748 -> 3382 H+ + 1691 ADP + 3382 phosphate + 1691 GDP + 45 tRNA(Val), cytoplasmic + 72 tRNA(Ile), cytoplasmic + 95 tRNA(Leu), cytoplasmic + 10 tRNA(Trp), cytoplasmic + 20 tRNA(Met), cytoplasmic + 7 tRNA(Cys), cytoplasmic + 19 tRNA(His), cytoplasmic + 36 tRNA(Tyr), cytoplasmic + 40 tRNA(Ala), cytoplasmic + 49 tRNA(Asn), cytoplasmic + 32 tRNA(Gln), cytoplasmic + 42 tRNA(Gly), cytoplasmic + 55 tRNA(Lys), cytoplasmic + 45 tRNA(Phe), cytoplasmic + 26 tRNA(Pro), cytoplasmic + 74 tRNA(Ser), cytoplasmic + 39 tRNA(Thr), cytoplasmic + 49 tRNA(Asp), cytoplasmic + KLMA 20193 peptide + 53 s_1583 + 37 s_1591  (cytoplasm)

14940. r_KLMA_20202_peptide_translation
   995 ATP + 1990 H2O + 995 GTP + 37 Val-tRNA(Val) + 29 Ile-tRNA(Ile) + 44 Leu-tRNA(Leu) + 9 Trp-tRNA(Trp) + 12 Met-tRNA(Met) + 4 Cys-tRNA(Cys) + 11 His-tRNA(His) + 15 Tyr-tRNA(Tyr) + 29 Ala-tRNA(Ala) + 27 Asn-tRNA(Asn) + 21 Gln-tRNA(Gln) + 41 Gly-tRNA(Gly) + 34 Lys-tRNA(Lys) + 22 Phe-tRNA(Phe) + 13 Pro-tRNA(Pro) + 40 Ser-tRNA(Ser) + 33 Thr-tRNA(Thr) + 20 Asp-tRNA(Asp) + 19 s_0428 + 37 s_0748 -> 1990 H+ + 995 ADP + 1990 phosphate + 995 GDP + 37 tRNA(Val), cytoplasmic + 29 tRNA(Ile), cytoplasmic + 44 tRNA(Leu), cytoplasmic + 9 tRNA(Trp), cytoplasmic + 12 tRNA(Met), cytoplasmic + 4 tRNA(Cys), cytoplasmic + 11 tRNA(His), cytoplasmic + 15 tRNA(Tyr), cytoplasmic + 29 tRNA(Ala), cytoplasmic + 27 tRNA(Asn), cytoplasmic + 21 tRNA(Gln), cytoplasmic + 41 tRNA(Gly), cytoplasmic + 34 tRNA(Lys), cytoplasmic + 22 tRNA(Phe), cytoplasmic + 13 tRNA(Pro), cytoplasmic + 40 tRNA(Ser), cytoplasmic + 33 tRNA(Thr), cytoplasmic + 20 tRNA(Asp), cytoplasmic + KLMA 20202 peptide + 19 s_1583 + 37 s_1591  (cytoplasm)

14941. r_KLMA_20208_peptide_translation
   843 ATP + 1686 H2O + 843 GTP + 30 Val-tRNA(Val) + 31 Ile-tRNA(Ile) + 30 Leu-tRNA(Leu) + 10 Trp-tRNA(Trp) + 8 Met-tRNA(Met) + 7 Cys-tRNA(Cys) + 7 His-tRNA(His) + 24 Tyr-tRNA(Tyr) + 25 Ala-tRNA(Ala) + 18 Asn-tRNA(Asn) + 11 Gln-tRNA(Gln) + 33 Gly-tRNA(Gly) + 29 Lys-tRNA(Lys) + 25 Phe-tRNA(Phe) + 23 Pro-tRNA(Pro) + 25 Ser-tRNA(Ser) + 25 Thr-tRNA(Thr) + 19 Asp-tRNA(Asp) + 20 s_0428 + 21 s_0748 -> 1686 H+ + 843 ADP + 1686 phosphate + 843 GDP + 30 tRNA(Val), cytoplasmic + 31 tRNA(Ile), cytoplasmic + 30 tRNA(Leu), cytoplasmic + 10 tRNA(Trp), cytoplasmic + 8 tRNA(Met), cytoplasmic + 7 tRNA(Cys), cytoplasmic + 7 tRNA(His), cytoplasmic + 24 tRNA(Tyr), cytoplasmic + 25 tRNA(Ala), cytoplasmic + 18 tRNA(Asn), cytoplasmic + 11 tRNA(Gln), cytoplasmic + 33 tRNA(Gly), cytoplasmic + 29 tRNA(Lys), cytoplasmic + 25 tRNA(Phe), cytoplasmic + 23 tRNA(Pro), cytoplasmic + 25 tRNA(Ser), cytoplasmic + 25 tRNA(Thr), cytoplasmic + 19 tRNA(Asp), cytoplasmic + KLMA 20208 peptide + 20 s_1583 + 21 s_1591  (cytoplasm)

14942. r_KLMA_20220_peptide_translation
   825 ATP + 1650 H2O + 825 GTP + 34 Val-tRNA(Val) + 26 Ile-tRNA(Ile) + 38 Leu-tRNA(Leu) + 11 Met-tRNA(Met) + 6 Cys-tRNA(Cys) + 5 His-tRNA(His) + 8 Tyr-tRNA(Tyr) + 42 Ala-tRNA(Ala) + 17 Asn-tRNA(Asn) + 16 Gln-tRNA(Gln) + 49 Gly-tRNA(Gly) + 30 Lys-tRNA(Lys) + 13 Phe-tRNA(Phe) + 15 Pro-tRNA(Pro) + 26 Ser-tRNA(Ser) + 21 Thr-tRNA(Thr) + 16 Asp-tRNA(Asp) + 14 s_0428 + 25 s_0748 -> 1650 H+ + 825 ADP + 1650 phosphate + 825 GDP + 34 tRNA(Val), cytoplasmic + 26 tRNA(Ile), cytoplasmic + 38 tRNA(Leu), cytoplasmic + 11 tRNA(Met), cytoplasmic + 6 tRNA(Cys), cytoplasmic + 5 tRNA(His), cytoplasmic + 8 tRNA(Tyr), cytoplasmic + 42 tRNA(Ala), cytoplasmic + 17 tRNA(Asn), cytoplasmic + 16 tRNA(Gln), cytoplasmic + 49 tRNA(Gly), cytoplasmic + 30 tRNA(Lys), cytoplasmic + 13 tRNA(Phe), cytoplasmic + 15 tRNA(Pro), cytoplasmic + 26 tRNA(Ser), cytoplasmic + 21 tRNA(Thr), cytoplasmic + 16 tRNA(Asp), cytoplasmic + KLMA 20220 peptide + 14 s_1583 + 25 s_1591  (cytoplasm)

14943. r_KLMA_20221_peptide_translation
   1111 ATP + 2222 H2O + 1111 GTP + 43 Val-tRNA(Val) + 58 Ile-tRNA(Ile) + 44 Leu-tRNA(Leu) + 16 Trp-tRNA(Trp) + 19 Met-tRNA(Met) + 10 Cys-tRNA(Cys) + 7 His-tRNA(His) + 34 Tyr-tRNA(Tyr) + 29 Ala-tRNA(Ala) + 30 Asn-tRNA(Asn) + 13 Gln-tRNA(Gln) + 48 Gly-tRNA(Gly) + 22 Lys-tRNA(Lys) + 31 Phe-tRNA(Phe) + 22 Pro-tRNA(Pro) + 54 Ser-tRNA(Ser) + 25 Thr-tRNA(Thr) + 16 Asp-tRNA(Asp) + 16 s_0428 + 18 s_0748 -> 2222 H+ + 1111 ADP + 2222 phosphate + 1111 GDP + 43 tRNA(Val), cytoplasmic + 58 tRNA(Ile), cytoplasmic + 44 tRNA(Leu), cytoplasmic + 16 tRNA(Trp), cytoplasmic + 19 tRNA(Met), cytoplasmic + 10 tRNA(Cys), cytoplasmic + 7 tRNA(His), cytoplasmic + 34 tRNA(Tyr), cytoplasmic + 29 tRNA(Ala), cytoplasmic + 30 tRNA(Asn), cytoplasmic + 13 tRNA(Gln), cytoplasmic + 48 tRNA(Gly), cytoplasmic + 22 tRNA(Lys), cytoplasmic + 31 tRNA(Phe), cytoplasmic + 22 tRNA(Pro), cytoplasmic + 54 tRNA(Ser), cytoplasmic + 25 tRNA(Thr), cytoplasmic + 16 tRNA(Asp), cytoplasmic + KLMA 20221 peptide + 16 s_1583 + 18 s_1591  (cytoplasm)

14944. r_KLMA_20243_peptide_translation
   303 ATP + 606 H2O + 303 GTP + 12 Val-tRNA(Val) + 5 Ile-tRNA(Ile) + 13 Leu-tRNA(Leu) + Trp-tRNA(Trp) + 7 Met-tRNA(Met) + 2 Cys-tRNA(Cys) + 4 His-tRNA(His) + 3 Tyr-tRNA(Tyr) + 10 Ala-tRNA(Ala) + 2 Asn-tRNA(Asn) + 6 Gln-tRNA(Gln) + 13 Gly-tRNA(Gly) + 10 Lys-tRNA(Lys) + 8 Phe-tRNA(Phe) + 8 Pro-tRNA(Pro) + 20 Ser-tRNA(Ser) + 6 Thr-tRNA(Thr) + 6 Asp-tRNA(Asp) + 8 s_0428 + 7 s_0748 -> 606 H+ + 303 ADP + 606 phosphate + 303 GDP + 12 tRNA(Val), cytoplasmic + 5 tRNA(Ile), cytoplasmic + 13 tRNA(Leu), cytoplasmic + tRNA(Trp), cytoplasmic + 7 tRNA(Met), cytoplasmic + 2 tRNA(Cys), cytoplasmic + 4 tRNA(His), cytoplasmic + 3 tRNA(Tyr), cytoplasmic + 10 tRNA(Ala), cytoplasmic + 2 tRNA(Asn), cytoplasmic + 6 tRNA(Gln), cytoplasmic + 13 tRNA(Gly), cytoplasmic + 10 tRNA(Lys), cytoplasmic + 8 tRNA(Phe), cytoplasmic + 8 tRNA(Pro), cytoplasmic + 20 tRNA(Ser), cytoplasmic + 6 tRNA(Thr), cytoplasmic + 6 tRNA(Asp), cytoplasmic + KLMA 20243 peptide + 8 s_1583 + 7 s_1591  (cytoplasm)

14945. r_KLMA_20244_peptide_translation
   751 ATP + 1502 H2O + 751 GTP + 21 Val-tRNA(Val) + 20 Ile-tRNA(Ile) + 48 Leu-tRNA(Leu) + 12 Trp-tRNA(Trp) + 15 Met-tRNA(Met) + 11 Cys-tRNA(Cys) + 2 His-tRNA(His) + 15 Tyr-tRNA(Tyr) + 34 Ala-tRNA(Ala) + 10 Asn-tRNA(Asn) + 12 Gln-tRNA(Gln) + 39 Gly-tRNA(Gly) + 20 Lys-tRNA(Lys) + 19 Phe-tRNA(Phe) + 17 Pro-tRNA(Pro) + 25 Ser-tRNA(Ser) + 19 Thr-tRNA(Thr) + 13 Asp-tRNA(Asp) + 15 s_0428 + 8 s_0748 -> 1502 H+ + 751 ADP + 1502 phosphate + 751 GDP + 21 tRNA(Val), cytoplasmic + 20 tRNA(Ile), cytoplasmic + 48 tRNA(Leu), cytoplasmic + 12 tRNA(Trp), cytoplasmic + 15 tRNA(Met), cytoplasmic + 11 tRNA(Cys), cytoplasmic + 2 tRNA(His), cytoplasmic + 15 tRNA(Tyr), cytoplasmic + 34 tRNA(Ala), cytoplasmic + 10 tRNA(Asn), cytoplasmic + 12 tRNA(Gln), cytoplasmic + 39 tRNA(Gly), cytoplasmic + 20 tRNA(Lys), cytoplasmic + 19 tRNA(Phe), cytoplasmic + 17 tRNA(Pro), cytoplasmic + 25 tRNA(Ser), cytoplasmic + 19 tRNA(Thr), cytoplasmic + 13 tRNA(Asp), cytoplasmic + KLMA 20244 peptide + 15 s_1583 + 8 s_1591  (cytoplasm)

14946. r_KLMA_20246_peptide_translation
   797 ATP + 1594 H2O + 797 GTP + 20 Val-tRNA(Val) + 17 Ile-tRNA(Ile) + 43 Leu-tRNA(Leu) + 6 Trp-tRNA(Trp) + 7 Met-tRNA(Met) + 4 Cys-tRNA(Cys) + 7 His-tRNA(His) + 12 Tyr-tRNA(Tyr) + 30 Ala-tRNA(Ala) + 17 Asn-tRNA(Asn) + 15 Gln-tRNA(Gln) + 19 Gly-tRNA(Gly) + 31 Lys-tRNA(Lys) + 20 Phe-tRNA(Phe) + 17 Pro-tRNA(Pro) + 36 Ser-tRNA(Ser) + 31 Thr-tRNA(Thr) + 23 Asp-tRNA(Asp) + 12 s_0428 + 31 s_0748 -> 1594 H+ + 797 ADP + 1594 phosphate + 797 GDP + 20 tRNA(Val), cytoplasmic + 17 tRNA(Ile), cytoplasmic + 43 tRNA(Leu), cytoplasmic + 6 tRNA(Trp), cytoplasmic + 7 tRNA(Met), cytoplasmic + 4 tRNA(Cys), cytoplasmic + 7 tRNA(His), cytoplasmic + 12 tRNA(Tyr), cytoplasmic + 30 tRNA(Ala), cytoplasmic + 17 tRNA(Asn), cytoplasmic + 15 tRNA(Gln), cytoplasmic + 19 tRNA(Gly), cytoplasmic + 31 tRNA(Lys), cytoplasmic + 20 tRNA(Phe), cytoplasmic + 17 tRNA(Pro), cytoplasmic + 36 tRNA(Ser), cytoplasmic + 31 tRNA(Thr), cytoplasmic + 23 tRNA(Asp), cytoplasmic + KLMA 20246 peptide + 12 s_1583 + 31 s_1591  (cytoplasm)

14947. r_KLMA_20256_peptide_translation
   1809 ATP + 3618 H2O + 1809 GTP + 53 Val-tRNA(Val) + 70 Ile-tRNA(Ile) + 80 Leu-tRNA(Leu) + 17 Trp-tRNA(Trp) + 15 Met-tRNA(Met) + 5 Cys-tRNA(Cys) + 23 His-tRNA(His) + 36 Tyr-tRNA(Tyr) + 53 Ala-tRNA(Ala) + 49 Asn-tRNA(Asn) + 44 Gln-tRNA(Gln) + 55 Gly-tRNA(Gly) + 59 Lys-tRNA(Lys) + 41 Phe-tRNA(Phe) + 36 Pro-tRNA(Pro) + 54 Ser-tRNA(Ser) + 45 Thr-tRNA(Thr) + 60 Asp-tRNA(Asp) + 44 s_0428 + 65 s_0748 -> 3618 H+ + 1809 ADP + 3618 phosphate + 1809 GDP + 53 tRNA(Val), cytoplasmic + 70 tRNA(Ile), cytoplasmic + 80 tRNA(Leu), cytoplasmic + 17 tRNA(Trp), cytoplasmic + 15 tRNA(Met), cytoplasmic + 5 tRNA(Cys), cytoplasmic + 23 tRNA(His), cytoplasmic + 36 tRNA(Tyr), cytoplasmic + 53 tRNA(Ala), cytoplasmic + 49 tRNA(Asn), cytoplasmic + 44 tRNA(Gln), cytoplasmic + 55 tRNA(Gly), cytoplasmic + 59 tRNA(Lys), cytoplasmic + 41 tRNA(Phe), cytoplasmic + 36 tRNA(Pro), cytoplasmic + 54 tRNA(Ser), cytoplasmic + 45 tRNA(Thr), cytoplasmic + 60 tRNA(Asp), cytoplasmic + KLMA 20256 peptide + 44 s_1583 + 65 s_1591  (cytoplasm)

14948. r_KLMA_20258_peptide_translation
   1059 ATP + 2118 H2O + 1059 GTP + 35 Val-tRNA(Val) + 40 Ile-tRNA(Ile) + 54 Leu-tRNA(Leu) + 10 Trp-tRNA(Trp) + 17 Met-tRNA(Met) + 9 Cys-tRNA(Cys) + 8 His-tRNA(His) + 19 Tyr-tRNA(Tyr) + 42 Ala-tRNA(Ala) + 21 Asn-tRNA(Asn) + 24 Gln-tRNA(Gln) + 43 Gly-tRNA(Gly) + 20 Lys-tRNA(Lys) + 36 Phe-tRNA(Phe) + 22 Pro-tRNA(Pro) + 44 Ser-tRNA(Ser) + 24 Thr-tRNA(Thr) + 16 Asp-tRNA(Asp) + 24 s_0428 + 21 s_0748 -> 2118 H+ + 1059 ADP + 2118 phosphate + 1059 GDP + 35 tRNA(Val), cytoplasmic + 40 tRNA(Ile), cytoplasmic + 54 tRNA(Leu), cytoplasmic + 10 tRNA(Trp), cytoplasmic + 17 tRNA(Met), cytoplasmic + 9 tRNA(Cys), cytoplasmic + 8 tRNA(His), cytoplasmic + 19 tRNA(Tyr), cytoplasmic + 42 tRNA(Ala), cytoplasmic + 21 tRNA(Asn), cytoplasmic + 24 tRNA(Gln), cytoplasmic + 43 tRNA(Gly), cytoplasmic + 20 tRNA(Lys), cytoplasmic + 36 tRNA(Phe), cytoplasmic + 22 tRNA(Pro), cytoplasmic + 44 tRNA(Ser), cytoplasmic + 24 tRNA(Thr), cytoplasmic + 16 tRNA(Asp), cytoplasmic + KLMA 20258 peptide + 24 s_1583 + 21 s_1591  (cytoplasm)

14949. r_KLMA_20259_peptide_translation
   997 ATP + 1994 H2O + 997 GTP + 27 Val-tRNA(Val) + 37 Ile-tRNA(Ile) + 38 Leu-tRNA(Leu) + 8 Trp-tRNA(Trp) + 11 Met-tRNA(Met) + 5 Cys-tRNA(Cys) + 13 His-tRNA(His) + 20 Tyr-tRNA(Tyr) + 27 Ala-tRNA(Ala) + 13 Asn-tRNA(Asn) + 17 Gln-tRNA(Gln) + 37 Gly-tRNA(Gly) + 36 Lys-tRNA(Lys) + 28 Phe-tRNA(Phe) + 30 Pro-tRNA(Pro) + 42 Ser-tRNA(Ser) + 25 Thr-tRNA(Thr) + 32 Asp-tRNA(Asp) + 17 s_0428 + 35 s_0748 -> 1994 H+ + 997 ADP + 1994 phosphate + 997 GDP + 27 tRNA(Val), cytoplasmic + 37 tRNA(Ile), cytoplasmic + 38 tRNA(Leu), cytoplasmic + 8 tRNA(Trp), cytoplasmic + 11 tRNA(Met), cytoplasmic + 5 tRNA(Cys), cytoplasmic + 13 tRNA(His), cytoplasmic + 20 tRNA(Tyr), cytoplasmic + 27 tRNA(Ala), cytoplasmic + 13 tRNA(Asn), cytoplasmic + 17 tRNA(Gln), cytoplasmic + 37 tRNA(Gly), cytoplasmic + 36 tRNA(Lys), cytoplasmic + 28 tRNA(Phe), cytoplasmic + 30 tRNA(Pro), cytoplasmic + 42 tRNA(Ser), cytoplasmic + 25 tRNA(Thr), cytoplasmic + 32 tRNA(Asp), cytoplasmic + KLMA 20259 peptide + 17 s_1583 + 35 s_1591  (cytoplasm)

14950. r_KLMA_20262_peptide_translation
   551 ATP + 1102 H2O + 551 GTP + 17 Val-tRNA(Val) + 18 Ile-tRNA(Ile) + 32 Leu-tRNA(Leu) + Trp-tRNA(Trp) + 6 Met-tRNA(Met) + 3 Cys-tRNA(Cys) + 7 His-tRNA(His) + 4 Tyr-tRNA(Tyr) + 15 Ala-tRNA(Ala) + 7 Asn-tRNA(Asn) + 6 Gln-tRNA(Gln) + 21 Gly-tRNA(Gly) + 12 Lys-tRNA(Lys) + 29 Phe-tRNA(Phe) + 15 Pro-tRNA(Pro) + 31 Ser-tRNA(Ser) + 12 Thr-tRNA(Thr) + 17 Asp-tRNA(Asp) + 14 s_0428 + 8 s_0748 -> 1102 H+ + 551 ADP + 1102 phosphate + 551 GDP + 17 tRNA(Val), cytoplasmic + 18 tRNA(Ile), cytoplasmic + 32 tRNA(Leu), cytoplasmic + tRNA(Trp), cytoplasmic + 6 tRNA(Met), cytoplasmic + 3 tRNA(Cys), cytoplasmic + 7 tRNA(His), cytoplasmic + 4 tRNA(Tyr), cytoplasmic + 15 tRNA(Ala), cytoplasmic + 7 tRNA(Asn), cytoplasmic + 6 tRNA(Gln), cytoplasmic + 21 tRNA(Gly), cytoplasmic + 12 tRNA(Lys), cytoplasmic + 29 tRNA(Phe), cytoplasmic + 15 tRNA(Pro), cytoplasmic + 31 tRNA(Ser), cytoplasmic + 12 tRNA(Thr), cytoplasmic + 17 tRNA(Asp), cytoplasmic + KLMA 20262 peptide + 14 s_1583 + 8 s_1591  (cytoplasm)

14951. r_KLMA_20263_peptide_translation
   1473 ATP + 2946 H2O + 1473 GTP + 37 Val-tRNA(Val) + 48 Ile-tRNA(Ile) + 80 Leu-tRNA(Leu) + 8 Trp-tRNA(Trp) + 18 Met-tRNA(Met) + 7 Cys-tRNA(Cys) + 19 His-tRNA(His) + 29 Tyr-tRNA(Tyr) + 40 Ala-tRNA(Ala) + 31 Asn-tRNA(Asn) + 34 Gln-tRNA(Gln) + 52 Gly-tRNA(Gly) + 54 Lys-tRNA(Lys) + 37 Phe-tRNA(Phe) + 26 Pro-tRNA(Pro) + 45 Ser-tRNA(Ser) + 57 Thr-tRNA(Thr) + 48 Asp-tRNA(Asp) + 30 s_0428 + 36 s_0748 -> 2946 H+ + 1473 ADP + 2946 phosphate + 1473 GDP + 37 tRNA(Val), cytoplasmic + 48 tRNA(Ile), cytoplasmic + 80 tRNA(Leu), cytoplasmic + 8 tRNA(Trp), cytoplasmic + 18 tRNA(Met), cytoplasmic + 7 tRNA(Cys), cytoplasmic + 19 tRNA(His), cytoplasmic + 29 tRNA(Tyr), cytoplasmic + 40 tRNA(Ala), cytoplasmic + 31 tRNA(Asn), cytoplasmic + 34 tRNA(Gln), cytoplasmic + 52 tRNA(Gly), cytoplasmic + 54 tRNA(Lys), cytoplasmic + 37 tRNA(Phe), cytoplasmic + 26 tRNA(Pro), cytoplasmic + 45 tRNA(Ser), cytoplasmic + 57 tRNA(Thr), cytoplasmic + 48 tRNA(Asp), cytoplasmic + KLMA 20263 peptide + 30 s_1583 + 36 s_1591  (cytoplasm)

14952. r_KLMA_20272_peptide_translation
   1777 ATP + 3554 H2O + 1777 GTP + 50 Val-tRNA(Val) + 65 Ile-tRNA(Ile) + 74 Leu-tRNA(Leu) + 21 Trp-tRNA(Trp) + 20 Met-tRNA(Met) + 5 Cys-tRNA(Cys) + 24 His-tRNA(His) + 43 Tyr-tRNA(Tyr) + 41 Ala-tRNA(Ala) + 57 Asn-tRNA(Asn) + 29 Gln-tRNA(Gln) + 41 Gly-tRNA(Gly) + 56 Lys-tRNA(Lys) + 51 Phe-tRNA(Phe) + 50 Pro-tRNA(Pro) + 60 Ser-tRNA(Ser) + 50 Thr-tRNA(Thr) + 64 Asp-tRNA(Asp) + 42 s_0428 + 45 s_0748 -> 3554 H+ + 1777 ADP + 3554 phosphate + 1777 GDP + 50 tRNA(Val), cytoplasmic + 65 tRNA(Ile), cytoplasmic + 74 tRNA(Leu), cytoplasmic + 21 tRNA(Trp), cytoplasmic + 20 tRNA(Met), cytoplasmic + 5 tRNA(Cys), cytoplasmic + 24 tRNA(His), cytoplasmic + 43 tRNA(Tyr), cytoplasmic + 41 tRNA(Ala), cytoplasmic + 57 tRNA(Asn), cytoplasmic + 29 tRNA(Gln), cytoplasmic + 41 tRNA(Gly), cytoplasmic + 56 tRNA(Lys), cytoplasmic + 51 tRNA(Phe), cytoplasmic + 50 tRNA(Pro), cytoplasmic + 60 tRNA(Ser), cytoplasmic + 50 tRNA(Thr), cytoplasmic + 64 tRNA(Asp), cytoplasmic + KLMA 20272 peptide + 42 s_1583 + 45 s_1591  (cytoplasm)

14953. r_KLMA_20276_peptide_translation
   1233 ATP + 2466 H2O + 1233 GTP + 35 Val-tRNA(Val) + 38 Ile-tRNA(Ile) + 66 Leu-tRNA(Leu) + 13 Trp-tRNA(Trp) + 13 Met-tRNA(Met) + 12 Cys-tRNA(Cys) + 17 His-tRNA(His) + 22 Tyr-tRNA(Tyr) + 30 Ala-tRNA(Ala) + 29 Asn-tRNA(Asn) + 27 Gln-tRNA(Gln) + 31 Gly-tRNA(Gly) + 35 Lys-tRNA(Lys) + 25 Phe-tRNA(Phe) + 35 Pro-tRNA(Pro) + 49 Ser-tRNA(Ser) + 28 Thr-tRNA(Thr) + 41 Asp-tRNA(Asp) + 25 s_0428 + 45 s_0748 -> 2466 H+ + 1233 ADP + 2466 phosphate + 1233 GDP + 35 tRNA(Val), cytoplasmic + 38 tRNA(Ile), cytoplasmic + 66 tRNA(Leu), cytoplasmic + 13 tRNA(Trp), cytoplasmic + 13 tRNA(Met), cytoplasmic + 12 tRNA(Cys), cytoplasmic + 17 tRNA(His), cytoplasmic + 22 tRNA(Tyr), cytoplasmic + 30 tRNA(Ala), cytoplasmic + 29 tRNA(Asn), cytoplasmic + 27 tRNA(Gln), cytoplasmic + 31 tRNA(Gly), cytoplasmic + 35 tRNA(Lys), cytoplasmic + 25 tRNA(Phe), cytoplasmic + 35 tRNA(Pro), cytoplasmic + 49 tRNA(Ser), cytoplasmic + 28 tRNA(Thr), cytoplasmic + 41 tRNA(Asp), cytoplasmic + KLMA 20276 peptide + 25 s_1583 + 45 s_1591  (cytoplasm)